Transport, extracellular in Acidaminococcus fermentans DSM 20731 (part 3 of 5)
Subsystem of Acidaminococcus fermentans DSM 20731 (complicatedZ/CGP), a genome-scale metabolic model of Acidaminococcus fermentans DSM 20731. It holds 812 reactions and 95 genes.
The model file names no subsystems; reactions are grouped by the subsystem or pathway that their identifiers have in BiGG, VMH, KEGG or MetaCyc, so a group may be only a fragment of its pathway.

402. transport of D-Glucuronate N-(2-Formyl-3-Chlorophenyl) Anthranilic Acid
   N-(2-Formyl-3-Chlorophenyl) Anthranilic Acid [extracellular space] => N-(2-Formyl-3-Chlorophenyl) Anthranilic Acid [cytosol]
   Genes: 1091045.3.923_58.peg

403. transport of D-Glucuronate Tolfenamic Acid M4A
   Tolfenamic Acid M4A [extracellular space] => Tolfenamic Acid M4A [cytosol]
   Genes: 1091045.3.923_58.peg

404. transport of D-Glucuronate N-(2-Methyl-3- Chloro-4-Hydroxyphenyl)-Anthranilic Acid
   N-(2-Methyl-3- Chloro-4-Hydroxyphenyl)-Anthranilic Acid [extracellular space] => N-(2-Methyl-3- Chloro-4-Hydroxyphenyl)-Anthranilic Acid [cytosol]
   Genes: 1091045.3.923_58.peg

405. transport of D-Glucuronate Tolfenamic Acid M5A
   Tolfenamic Acid M5A [extracellular space] => Tolfenamic Acid M5A [cytosol]
   Genes: 1091045.3.923_58.peg

406. transport of D-Glucuronate Tolfenamic Acid M5B
   Tolfenamic Acid M5B [extracellular space] => Tolfenamic Acid M5B [cytosol]
   Genes: 1091045.3.923_58.peg

407. transport of D-Glucuronate N-(2-Carboxy-3-Chlorophenyl)-Anthranilic Acid
   N-(2-Carboxy-3-Chlorophenyl)-Anthranilic Acid [extracellular space] => N-(2-Carboxy-3-Chlorophenyl)-Anthranilic Acid [cytosol]
   Genes: 1091045.3.923_58.peg

408. transport of D-Glucuronate N-(2-Methyl-3-Chloro-4-Metoxyphenyl)-Anthranilic Acid
   N-(2-Methyl-3-Chloro-4-Metoxyphenyl)-Anthranilic Acid [extracellular space] => N-(2-Methyl-3-Chloro-4-Metoxyphenyl)-Anthranilic Acid [cytosol]
   Genes: 1091045.3.923_58.peg

409. beta-glucuronidase reaction product export Tolfenamic Acid
   Tolfenamic Acid [cytosol] => Tolfenamic Acid [extracellular space]

410. transport of D-Glucuronate Telmisartan Glucuronide
   Telmisartan Glucuronide [extracellular space] => Telmisartan Glucuronide [cytosol]
   Genes: 1091045.3.923_58.peg

411. beta-glucuronidase reaction product export Telmisartan
   Telmisartan [cytosol] => Telmisartan [extracellular space]

412. beta-glucuronidase reaction product export thiomethyl-conjugate-acetaminophen
   thiomethyl-conjugate-acetaminophen [cytosol] => thiomethyl-conjugate-acetaminophen [extracellular space]

413. transport of D-Glucuronate Tolcapone N-Acetyl Amino Glucuronide
   Tolcapone N-Acetyl Amino Glucuronide [extracellular space] => Tolcapone N-Acetyl Amino Glucuronide [cytosol]
   Genes: 1091045.3.923_58.peg

414. beta-glucuronidase reaction product export Tolcapone N-Acetyl Amino Metabolite
   Tolcapone N-Acetyl Amino Metabolite [cytosol] => Tolcapone N-Acetyl Amino Metabolite [extracellular space]

415. transport of D-Glucuronate Tolcapone Amine Glucuronide
   Tolcapone Amine Glucuronide [extracellular space] => Tolcapone Amine Glucuronide [cytosol]
   Genes: 1091045.3.923_58.peg

416. beta-glucuronidase reaction product export Tolcapone Amine Derivative
   Tolcapone Amine Derivative [cytosol] => Tolcapone Amine Derivative [extracellular space]

417. transport of D-Glucuronate Tolcapone 3-Beta-D-Glucuronide
   Tolcapone 3-Beta-D-Glucuronide [extracellular space] => Tolcapone 3-Beta-D-Glucuronide [cytosol]
   Genes: 1091045.3.923_58.peg

418. beta-glucuronidase reaction product export Tolcapone?è
   Tolcapone [cytosol] => Tolcapone [extracellular space]

419. beta-glucuronidase reaction product export Tempol Hydroxylamine
   Tempol Hydroxylamine [cytosol] => Tempol Hydroxylamine [extracellular space]

420. transport of D-Glucuronate Tempol 1-O-Glucuronide And 4-O-Glucoside
   Tempol 1-O-Glucuronide And 4-O-Glucoside [extracellular space] => Tempol 1-O-Glucuronide And 4-O-Glucoside [cytosol]
   Genes: 1091045.3.923_58.peg

421. transport of D-Glucuronate Tempol 4-O-Glucuronide
   Tempol 4-O-Glucuronide [extracellular space] => Tempol 4-O-Glucuronide [cytosol]
   Genes: 1091045.3.923_58.peg

422. beta-glucuronidase reaction product export Tempol 4-O-Glucoside
   Tempol 4-O-Glucoside [cytosol] => Tempol 4-O-Glucoside [extracellular space]

423. transport of D-Glucuronate thiomethyl-sulphoxide-acetaminophen-glucuronide
   thiomethyl-sulphoxide-acetaminophen-glucuronide [extracellular space] => thiomethyl-sulphoxide-acetaminophen-glucuronide [cytosol]
   Genes: 1091045.3.923_58.peg

424. Transport of estriol-16-glucuronide
   16-Glucuronide-estriol [extracellular space] => 16-Glucuronide-estriol [cytosol]
   Genes: 1091045.3.923_58.peg

425. Major Facilitator (Mfs) Tcdb:2.A.18.8.1
   H+ [extracellular space] + L-serine [extracellular space] => H+ [cytosol] + L-serine [cytosol]

426. Crotonobetaine transport
   crotonobetaine [cytosol] => crotonobetaine [extracellular space]

427. gamma-butyrobetaine transport
   gamma-butyrobetaine [cytosol] => gamma-butyrobetaine [extracellular space]

428. 1,5-Diaminopentane (cadaverine) export
   1,5-Diaminopentane [cytosol] => 1,5-Diaminopentane [extracellular space]

429. R788 (Fostamatinib) transport in via proton symport
   H+ [extracellular space] + R788 (Fostamatinib) [extracellular space] => H+ [cytosol] + R788 (Fostamatinib) [cytosol]

430. Glucuronate transport in via proton symport (in),1-hydroxy S-ibuprofen-glucuronide
   1-hydroxy S-ibuprofen-glucuronide [extracellular space] + H+ [extracellular space] => 1-hydroxy S-ibuprofen-glucuronide [cytosol] + H+ [cytosol]

431. Glucuronate transport in via proton symport 1-OH-midazolam-glucuronide
   1-OH-midazolam-glucuronide [extracellular space] + H+ [extracellular space] => 1-OH-midazolam-glucuronide [cytosol] + H+ [cytosol]

432. Glucuronate transport in via proton symport 2-hydroxy-atorvastatin-acyl-glucuronide
   2-hydroxy-atorvastatin-acyl-glucuronide [extracellular space] + H+ [extracellular space] => 2-hydroxy-atorvastatin-acyl-glucuronide [cytosol] + H+ [cytosol]

433. Glucuronate transport in via proton symport 2-hydroxy-atorvastatin-lactone-glucuronide
   2-hydroxy-atorvastatin-lactone-glucuronide [extracellular space] + H+ [extracellular space] => 2-hydroxy-atorvastatin-lactone-glucuronide [cytosol] + H+ [cytosol]

434. Glucuronate transport in via proton symport (in),2-hydroxy S-ibuprofen-glucuronide
   2-hydroxy S-ibuprofen-glucuronide [extracellular space] + H+ [extracellular space] => 2-hydroxy S-ibuprofen-glucuronide [cytosol] + H+ [cytosol]

435. Glucuronate transport in via proton symport 2-Hydroxy Carbamazepine Glucuronide
   2-Hydroxy Carbamazepine Glucuronide [extracellular space] + H+ [extracellular space] => 2-Hydroxy Carbamazepine Glucuronide [cytosol] + H+ [cytosol]

436. Glucuronate transport in via proton symport 2-Hydroxymetronidazole Glucuronide
   2-Hydroxymetronidazole Glucuronide [extracellular space] + H+ [extracellular space] => 2-Hydroxymetronidazole Glucuronide [cytosol] + H+ [cytosol]

437. Glucuronate transport in via proton symport (in),3-hydroxy S-ibuprofen-glucuronide
   3-hydroxy S-ibuprofen-glucuronide [extracellular space] + H+ [extracellular space] => 3-hydroxy S-ibuprofen-glucuronide [cytosol] + H+ [cytosol]

438. Glucuronate transport in via proton symport 3-Hydroxy Carbamazepine Glucuronide
   3-Hydroxy Carbamazepine Glucuronide [extracellular space] + H+ [extracellular space] => 3-Hydroxy Carbamazepine Glucuronide [cytosol] + H+ [cytosol]

439. Glucuronate transport in via proton symport 3-Hydroxydesloratadine Glucuronide
   3-Hydroxydesloratadine Glucuronide [extracellular space] + H+ [extracellular space] => 3-Hydroxydesloratadine Glucuronide [cytosol] + H+ [cytosol]

440. Glucuronate transport in via proton symport 3-Hydroxy N-Desethylamiodarone Glucuronide (3-Hydroxy_MDEA_Glc) (M15)
   3-Hydroxy N-Desethylamiodarone Glucuronide (3-Hydroxy_MDEA_Glc) (M15) [extracellular space] + H+ [extracellular space] => 3-Hydroxy N-Desethylamiodarone Glucuronide (3-Hydroxy_MDEA_Glc) (M15) [cytosol] + H+ [cytosol]

441. Glucuronate transport in via proton symport 3-Hydroxymorphinan O-Glucuronide
   3-Hydroxymorphinan O-Glucuronide [extracellular space] + H+ [extracellular space] => 3-Hydroxymorphinan O-Glucuronide [cytosol] + H+ [cytosol]

442. Glucuronate transport in via proton symport 4-Dehydroxytempol 1-O-Glucuronide
   4-Dehydroxytempol 1-O-Glucuronide [extracellular space] + H+ [extracellular space] => 4-Dehydroxytempol 1-O-Glucuronide [cytosol] + H+ [cytosol]

443. Glucuronate transport in via proton symport 4-OH-midazolam-glucuronide
   4-OH-midazolam-glucuronide [extracellular space] + H+ [extracellular space] => 4-OH-midazolam-glucuronide [cytosol] + H+ [cytosol]

444. Glucuronate transport in via proton symport 4-Hydroxydiclofenac Glucuronide
   4-Hydroxydiclofenac Glucuronide [extracellular space] + H+ [extracellular space] => 4-Hydroxydiclofenac Glucuronide [cytosol] + H+ [cytosol]

445. Glucuronate transport in via proton symport 4-Hydroxybenzyl Ketoprofen Glucuronide
   4-Hydroxybenzyl Ketoprofen Glucuronide [extracellular space] + H+ [extracellular space] => 4-Hydroxybenzyl Ketoprofen Glucuronide [cytosol] + H+ [cytosol]

446. Glucuronate transport in via proton symport 4-Hydroxy Levamisole Glucuronide
   4-Hydroxy Levamisole Glucuronide [extracellular space] + H+ [extracellular space] => 4-Hydroxy Levamisole Glucuronide [cytosol] + H+ [cytosol]

447. Glucuronate transport in via proton symport 4-Hydroxymethamphetamine Glucuronide
   4-Hydroxymethamphetamine Glucuronide [extracellular space] + H+ [extracellular space] => 4-Hydroxymethamphetamine Glucuronide [cytosol] + H+ [cytosol]

448. Glucuronate transport in via proton symport 4-Hydroxypropranolol Glucuronide
   4-Hydroxypropranolol Glucuronide [extracellular space] + H+ [extracellular space] => 4-Hydroxypropranolol Glucuronide [cytosol] + H+ [cytosol]

449. Glucuronate transport in via proton symport 4-Hydroxy Triazolam Glucuronide
   4-Hydroxy Triazolam Glucuronide [extracellular space] + H+ [extracellular space] => 4-Hydroxy Triazolam Glucuronide [cytosol] + H+ [cytosol]

450. Glucuronate transport in via proton symport 4-Hydroxyvoriconazole Glucuronide
   4-Hydroxyvoriconazole Glucuronide [extracellular space] + H+ [extracellular space] => 4-Hydroxyvoriconazole Glucuronide [cytosol] + H+ [cytosol]

451. Glucuronate transport in via proton symport 5-hydroxy-fluvastatin-glucuronide
   5-hydroxy-fluvastatin-glucuronide [extracellular space] + H+ [extracellular space] => 5-hydroxy-fluvastatin-glucuronide [cytosol] + H+ [cytosol]

452. Glucuronate transport in via proton symport 5-Hydroxy-Sulfapyridine-O-Glucuronide
   5-Hydroxy-Sulfapyridine-O-Glucuronide [extracellular space] + H+ [extracellular space] => 5-Hydroxy-Sulfapyridine-O-Glucuronide [cytosol] + H+ [cytosol]

453. Glucuronate transport in via proton symport 6-beta-OH-gliclazide-glucuronide
   6-beta-OH-gliclazide-glucuronide [extracellular space] + H+ [extracellular space] => 6-beta-OH-gliclazide-glucuronide [cytosol] + H+ [cytosol]

454. Glucuronate transport in via proton symport 6-hydroxy-fluvastatin-glucuronide
   6-hydroxy-fluvastatin-glucuronide [extracellular space] + H+ [extracellular space] => 6-hydroxy-fluvastatin-glucuronide [cytosol] + H+ [cytosol]

455. Glucuronate transport in via proton symport (in),7-beta-OH-gliclazide-glucuronide
   7-beta-OH-gliclazide-glucuronide [extracellular space] + H+ [extracellular space] => 7-beta-OH-gliclazide-glucuronide [cytosol] + H+ [cytosol]

456. Glucuronate transport in via proton symport 7-hydroxy-Efavirenz Glucuronide
   7-hydroxy-Efavirenz Glucuronide [extracellular space] + H+ [extracellular space] => 7-hydroxy-Efavirenz Glucuronide [cytosol] + H+ [cytosol]

457. Glucuronate transport in via proton symport 8 14-Dihydroxyefavirenz Glucuronide
   8,14-Dihydroxyefavirenz Glucuronide [extracellular space] + H+ [extracellular space] => 8,14-Dihydroxyefavirenz Glucuronide [cytosol] + H+ [cytosol]

458. Glucuronate transport in via proton symport 8-hydroxy-Efavirenz Glucuronide
   8-hydroxy-Efavirenz Glucuronide [extracellular space] + H+ [extracellular space] => 8-hydroxy-Efavirenz Glucuronide [cytosol] + H+ [cytosol]

459. Glucuronate transport in via proton symport Acetaminophen glucuronide
   Acetaminophen glucuronide [extracellular space] + H+ [extracellular space] => Acetaminophen glucuronide [cytosol] + H+ [cytosol]

460. Glucuronate transport in via proton symport Acetaminophen Glucuronide
   Acetaminophen Glucuronide [extracellular space] + H+ [extracellular space] => Acetaminophen Glucuronide [cytosol] + H+ [cytosol]

461. Glucuronate transport in via proton symport Acetyl 4-Aminobenzoylglycine Glucuronide
   Acetyl 4-Aminobenzoylglycine Glucuronide [extracellular space] + H+ [extracellular space] => Acetyl 4-Aminobenzoylglycine Glucuronide [cytosol] + H+ [cytosol]

462. Glucuronate transport in via proton symport 4-Hydroxyalprazolam Glucuronide
   4-Hydroxyalprazolam Glucuronide [extracellular space] + H+ [extracellular space] => 4-Hydroxyalprazolam Glucuronide [cytosol] + H+ [cytosol]

463. Glucuronate transport in via proton symport Alpha-Hydroxyalprazolam Glucuronide
   Alpha-Hydroxyalprazolam Glucuronide [extracellular space] + H+ [extracellular space] => Alpha-Hydroxyalprazolam Glucuronide [cytosol] + H+ [cytosol]

464. Glucuronate transport in via proton symport Desmethylalfentanil Glucuronide (AM14 Glucuronide)
   Desmethylalfentanil Glucuronide (AM14 Glucuronide) [extracellular space] + H+ [extracellular space] => Desmethylalfentanil Glucuronide (AM14 Glucuronide) [cytosol] + H+ [cytosol]

465. Glucuronate transport in via proton symport AM1c-glucuronide (cyclosporine)
   AM1c-glucuronide (cyclosporine) [extracellular space] + H+ [extracellular space] => AM1c-glucuronide (cyclosporine) [cytosol] + H+ [cytosol]

466. Glucuronate transport in via proton symport N-(4-Hydroxyphenyl)Propanamide Glucuronide (AM5 Glucuronide)
   N-(4-Hydroxyphenyl)Propanamide Glucuronide (AM5 Glucuronide) [extracellular space] + H+ [extracellular space] => N-(4-Hydroxyphenyl)Propanamide Glucuronide (AM5 Glucuronide) [cytosol] + H+ [cytosol]

467. Glucuronate transport in via proton symport Desmethylnoralfentanil Glucuronide (AM6 Glucuronide)
   Desmethylnoralfentanil Glucuronide (AM6 Glucuronide) [extracellular space] + H+ [extracellular space] => Desmethylnoralfentanil Glucuronide (AM6 Glucuronide) [cytosol] + H+ [cytosol]

468. Glucuronate transport in via proton symport Carboxylamiodarone Glucuronide (M19)
   Carboxylamiodarone Glucuronide (M19) [extracellular space] + H+ [extracellular space] => Carboxylamiodarone Glucuronide (M19) [cytosol] + H+ [cytosol]

469. Glucuronate transport in via proton symport Amiodarone Glucuronide (M16)
   Amiodarone Glucuronide (M16) [extracellular space] + H+ [extracellular space] => Amiodarone Glucuronide (M16) [cytosol] + H+ [cytosol]

470. Glucuronate transport in via proton symport Amantadine M6 Glucuronide
   Amantadine M6 Glucuronide [extracellular space] + H+ [extracellular space] => Amantadine M6 Glucuronide [cytosol] + H+ [cytosol]

471. Glucuronate transport in via proton symport 4-Aminobenzoylglycine Glucuronide
   4-Aminobenzoylglycine Glucuronide [extracellular space] + H+ [extracellular space] => 4-Aminobenzoylglycine Glucuronide [cytosol] + H+ [cytosol]

472. Glucuronate transport in via proton symport atorvastatin-acyl-glucuronide / G2
   atorvastatin-acyl-glucuronide / G2 [extracellular space] + H+ [extracellular space] => atorvastatin-acyl-glucuronide / G2 [cytosol] + H+ [cytosol]

473. Glucuronate transport in via proton symport atorvastatin-ether-glucuronide -G1
   atorvastatin-ether-glucuronide -G1 [extracellular space] + H+ [extracellular space] => atorvastatin-ether-glucuronide -G1 [cytosol] + H+ [cytosol]

474. Glucuronate transport in via proton symport atorvastatin-lactone-ether-glucuronide / G3
   atorvastatin-lactone-ether-glucuronide / G3 [extracellular space] + H+ [extracellular space] => atorvastatin-lactone-ether-glucuronide / G3 [cytosol] + H+ [cytosol]

475. Glucuronate transport in via proton symport Bis-(P-Hydroxy-Phenyl)-Pyridyl-2-Methane Glucuronide
   Bis-(P-Hydroxy-Phenyl)-Pyridyl-2-Methane Glucuronide [extracellular space] + H+ [extracellular space] => Bis-(P-Hydroxy-Phenyl)-Pyridyl-2-Methane Glucuronide [cytosol] + H+ [cytosol]

476. Glucuronate transport in via proton symport BILR M10
   BILR M10 [extracellular space] + H+ [extracellular space] => BILR M10 [cytosol] + H+ [cytosol]

477. Glucuronate transport in via proton symport BILR M12
   BILR M12 [extracellular space] + H+ [extracellular space] => BILR M12 [cytosol] + H+ [cytosol]

478. Glucuronate transport in via proton symport BILR M15
   BILR M15 [extracellular space] + H+ [extracellular space] => BILR M15 [cytosol] + H+ [cytosol]

479. Glucuronate transport in via proton symport BILR M16
   BILR M16 [extracellular space] + H+ [extracellular space] => BILR M16 [cytosol] + H+ [cytosol]

480. Glucuronate transport in via proton symport Bosentan Glucuronide
   Bosentan Glucuronide [extracellular space] + H+ [extracellular space] => Bosentan Glucuronide [cytosol] + H+ [cytosol]

481. Glucuronate transport in via proton symport Benzoic Acid Glucuronide
   Benzoic Acid Glucuronide [extracellular space] + H+ [extracellular space] => Benzoic Acid Glucuronide [cytosol] + H+ [cytosol]

482. Glucuronate transport in via proton symport (in),S-carboxy ibuprofen glucuronide
   S-carboxy ibuprofen glucuronide [extracellular space] + H+ [extracellular space] => S-carboxy ibuprofen glucuronide [cytosol] + H+ [cytosol]

483. Glucuronate transport in via proton symport Carbamazepine Glucuronide
   Carbamazepine Glucuronide [extracellular space] + H+ [extracellular space] => Carbamazepine Glucuronide [cytosol] + H+ [cytosol]

484. Glucuronate transport in via proton symport CD6168 Glucuronide
   CD6168 Glucuronide [extracellular space] + H+ [extracellular space] => CD6168 Glucuronide [cytosol] + H+ [cytosol]

485. Glucuronate transport in via proton symport Chloramphenicol 3-Glucuronide
   Chloramphenicol 3-Glucuronide [extracellular space] + H+ [extracellular space] => Chloramphenicol 3-Glucuronide [cytosol] + H+ [cytosol]

486. Glucuronate transport in via proton symport Carboxycelecoxib Glucuronide
   Carboxycelecoxib Glucuronide [extracellular space] + H+ [extracellular space] => Carboxycelecoxib Glucuronide [cytosol] + H+ [cytosol]

487. Glucuronate transport in via proton symport Celecoxib Glucuronide
   Celecoxib Glucuronide [extracellular space] + H+ [extracellular space] => Celecoxib Glucuronide [cytosol] + H+ [cytosol]

488. Glucuronate transport in via proton symport Clopidogrel Acyl-Beta-D-Glucuronide
   Clopidogrel Acyl-Beta-D-Glucuronide [extracellular space] + H+ [extracellular space] => Clopidogrel Acyl-Beta-D-Glucuronide [cytosol] + H+ [cytosol]

489. Glucuronate transport in via proton symport cerivastatin-M1-glucuronide
   cerivastatin-M1-glucuronide [extracellular space] + H+ [extracellular space] => cerivastatin-M1-glucuronide [cytosol] + H+ [cytosol]

490. Glucuronate transport in via proton symport cerivastatin-M23-glucuronide
   cerivastatin-M23-glucuronide [extracellular space] + H+ [extracellular space] => cerivastatin-M23-glucuronide [cytosol] + H+ [cytosol]

491. Glucuronate transport in via proton symport Deaminated Amiodarone Glucuronide (M14)
   Deaminated Amiodarone Glucuronide (M14) [extracellular space] + H+ [extracellular space] => Deaminated Amiodarone Glucuronide (M14) [cytosol] + H+ [cytosol]

492. Glucuronate transport in via proton symport Diclofenac Acyl Glucuronide
   Diclofenac Acyl Glucuronide [extracellular space] + H+ [extracellular space] => Diclofenac Acyl Glucuronide [cytosol] + H+ [cytosol]

493. Glucuronate transport in via proton symport Di-N-Desethylamiodarone Glucuronide Conjugate (DDEA_Glc)
   Di-N-Desethylamiodarone Glucuronide Conjugate (DDEA_Glc) [extracellular space] + H+ [extracellular space] => Di-N-Desethylamiodarone Glucuronide Conjugate (DDEA_Glc) [cytosol] + H+ [cytosol]

494. Glucuronate transport in via proton symport Desmethylastemozole Glucuronide
   Desmethylastemozole Glucuronide [extracellular space] + H+ [extracellular space] => Desmethylastemozole Glucuronide [cytosol] + H+ [cytosol]

495. Glucuronate transport in via proton symport Digoxin 16-Glucuronide
   Digoxin 16-Glucuronide [extracellular space] + H+ [extracellular space] => Digoxin 16-Glucuronide [cytosol] + H+ [cytosol]

496. Glucuronate transport in via proton symport Deleobuvir Glucuronide
   Deleobuvir Glucuronide [extracellular space] + H+ [extracellular space] => Deleobuvir Glucuronide [cytosol] + H+ [cytosol]

497. Glucuronate transport in via proton symport Donepezil Metabolite M11
   Donepezil Metabolite M11 [extracellular space] + H+ [extracellular space] => Donepezil Metabolite M11 [cytosol] + H+ [cytosol]

498. Glucuronate transport in via proton symport Donepezil Metabolite M12
   Donepezil Metabolite M12 [extracellular space] + H+ [extracellular space] => Donepezil Metabolite M12 [cytosol] + H+ [cytosol]

499. Glucuronate transport in via proton symport Donepezil Metabolite M13
   Donepezil Metabolite M13 [extracellular space] + H+ [extracellular space] => Donepezil Metabolite M13 [cytosol] + H+ [cytosol]

500. Glucuronate transport in via proton symport Donepezil Metabolite M14
   Donepezil Metabolite M14 [extracellular space] + H+ [extracellular space] => Donepezil Metabolite M14 [cytosol] + H+ [cytosol]

501. Glucuronate transport in via proton symport Etravarine Dihydroxylated Glucuronide
   Etravarine Dihydroxylated Glucuronide [extracellular space] + H+ [extracellular space] => Etravarine Dihydroxylated Glucuronide [cytosol] + H+ [cytosol]

502. Glucuronate transport in via proton symport Dihydroxyvoriconazole Glucuronide
   Dihydroxyvoriconazole Glucuronide [extracellular space] + H+ [extracellular space] => Dihydroxyvoriconazole Glucuronide [cytosol] + H+ [cytosol]

503. Glucuronate transport in via proton symport Dextrorphan O-Glucuronide
   Dextrorphan O-Glucuronide [extracellular space] + H+ [extracellular space] => Dextrorphan O-Glucuronide [cytosol] + H+ [cytosol]

504. Glucuronate transport in via proton symport Efavirenz Glucuronide
   Efavirenz Glucuronide [extracellular space] + H+ [extracellular space] => Efavirenz Glucuronide [cytosol] + H+ [cytosol]

505. Glucuronate transport in via proton symport Eltrombopag Glucuronide (M2)
   Eltrombopag Glucuronide (M2) [extracellular space] + H+ [extracellular space] => Eltrombopag Glucuronide (M2) [cytosol] + H+ [cytosol]

506. Glucuronate transport in via proton symport Eltrombopag M3 (Glucuronide Conjugate)
   Eltrombopag M3 (Glucuronide Conjugate) [extracellular space] + H+ [extracellular space] => Eltrombopag M3 (Glucuronide Conjugate) [cytosol] + H+ [cytosol]

507. Glucuronate transport in via proton symport Eltrombopag M4 (Glucuronide Conjugate)
   Eltrombopag M4 (Glucuronide Conjugate) [extracellular space] + H+ [extracellular space] => Eltrombopag M4 (Glucuronide Conjugate) [cytosol] + H+ [cytosol]

508. Glucuronate transport in via proton symport Ezetimibe Glucuronide
   Ezetimibe Glucuronide [extracellular space] + H+ [extracellular space] => Ezetimibe Glucuronide [cytosol] + H+ [cytosol]

509. Glucuronate transport in via proton symport fluvstatin-glucuronide
   fluvstatin-glucuronide [extracellular space] + H+ [extracellular space] => fluvstatin-glucuronide [cytosol] + H+ [cytosol]

510. Glucuronate transport in via proton symport des-isopropyl-dihydro-fluvastatin-tetranor-glucuronide
   des-isopropyl-dihydro-fluvastatin-tetranor-glucuronide [extracellular space] + H+ [extracellular space] => des-isopropyl-dihydro-fluvastatin-tetranor-glucuronide [cytosol] + H+ [cytosol]

511. Glucuronate transport in via proton symport glucuronide-conjugate of 3-methoxy-acetaminophen
   glucuronide-conjugate of 3-methoxy-acetaminophen [extracellular space] + H+ [extracellular space] => glucuronide-conjugate of 3-methoxy-acetaminophen [cytosol] + H+ [cytosol]

512. Glucuronate transport in via proton symport Galantamine Glucuronide
   Galantamine Glucuronide [extracellular space] + H+ [extracellular space] => Galantamine Glucuronide [cytosol] + H+ [cytosol]

513. Glucuronate transport in via proton symport Gemfibrozil 1-O-Beta-Glucuronide
   Gemfibrozil 1-O-Beta-Glucuronide [extracellular space] + H+ [extracellular space] => Gemfibrozil 1-O-Beta-Glucuronide [cytosol] + H+ [cytosol]

514. Glucuronate transport in via proton symport M3 Glucuronide
   M3 Glucuronide [extracellular space] + H+ [extracellular space] => M3 Glucuronide [cytosol] + H+ [cytosol]

515. Glucuronate transport in via proton symport M2 Glucuronide
   M2 Glucuronide [extracellular space] + H+ [extracellular space] => M2 Glucuronide [cytosol] + H+ [cytosol]

516. Glucuronate transport in via proton symport M1 Glucuronide
   M1 Glucuronide [extracellular space] + H+ [extracellular space] => M1 Glucuronide [cytosol] + H+ [cytosol]

517. Glucuronate transport in via proton symport glucuronide-thiomethyl-acetaminophen conjugate
   glucuronide-thiomethyl-acetaminophen conjugate [extracellular space] + H+ [extracellular space] => glucuronide-thiomethyl-acetaminophen conjugate [cytosol] + H+ [cytosol]

518. Glucuronate transport in via proton symport Hesperetin 3 7-Diglucuronide
   H+ [extracellular space] + Hesperetin 3,7-Diglucuronide [extracellular space] => H+ [cytosol] + Hesperetin 3,7-Diglucuronide [cytosol]

519. Glucuronate transport in via proton symport Hesperetin 3-O-Glucuronide 7-Sulfate
   H+ [extracellular space] + Hesperetin 3-O-Glucuronide 7-Sulfate [extracellular space] => H+ [cytosol] + Hesperetin 3-O-Glucuronide 7-Sulfate [cytosol]

520. Glucuronate transport in via proton symport Hesperetin 7-O-Glucuronide 3-Sulfate
   H+ [extracellular space] + Hesperetin 7-O-Glucuronide 3-Sulfate [extracellular space] => H+ [cytosol] + Hesperetin 7-O-Glucuronide 3-Sulfate [cytosol]

521. Glucuronate transport in via proton symport ibuprofen acyl glucuronide
   H+ [extracellular space] + ibuprofen acyl glucuronide [extracellular space] => H+ [cytosol] + ibuprofen acyl glucuronide [cytosol]

522. Glucuronate transport in via proton symport Indomethacin Glucuronide
   H+ [extracellular space] + Indomethacin Glucuronide [extracellular space] => H+ [cytosol] + Indomethacin Glucuronide [cytosol]

523. Glucuronate transport in via proton symport Indanyl Glucuronide M1
   H+ [extracellular space] + Indanyl Glucuronide M1 [extracellular space] => H+ [cytosol] + Indanyl Glucuronide M1 [cytosol]

524. Glucuronate transport in via proton symport Isosorbide 5-Mononitrate 2-Beta-D-Glucuronide
   H+ [extracellular space] + Isosorbide 5-Mononitrate 2-Beta-D-Glucuronide [extracellular space] => H+ [cytosol] + Isosorbide 5-Mononitrate 2-Beta-D-Glucuronide [cytosol]

525. Glucuronate transport in via proton symport Ketoprofen Glucuronide
   H+ [extracellular space] + Ketoprofen Glucuronide [extracellular space] => H+ [cytosol] + Ketoprofen Glucuronide [cytosol]

526. Glucuronate transport in via proton symport Losartan-N1-glucuronide
   H+ [extracellular space] + Losartan-N1-glucuronide [extracellular space] => H+ [cytosol] + Losartan-N1-glucuronide [cytosol]

527. Glucuronate transport in via proton symport Losartan-M4 (glucuronide derivative)
   H+ [extracellular space] + Losartan-M4 (glucuronide derivative) [extracellular space] => H+ [cytosol] + Losartan-M4 (glucuronide derivative) [cytosol]

528. Glucuronate transport in via proton symport Losartan-N2-glucuronide / Losartan-M7
   H+ [extracellular space] + Losartan-N2-glucuronide / Losartan-M7 [extracellular space] => H+ [cytosol] + Losartan-N2-glucuronide / Losartan-M7 [cytosol]

529. Glucuronate transport in via proton symport Midazolam-glucuronide
   H+ [extracellular space] + Midazolam-Glucuronide [extracellular space] => H+ [cytosol] + Midazolam-Glucuronide [cytosol]

530. Glucuronate transport in via proton symport Midazolam Glucuronide
   H+ [extracellular space] + Midazolam Glucuronide [extracellular space] => H+ [cytosol] + Midazolam Glucuronide [cytosol]

531. Glucuronate transport in via proton symport Misonidazole Glucuronide
   H+ [extracellular space] + Misonidazole Glucuronide [extracellular space] => H+ [cytosol] + Misonidazole Glucuronide [cytosol]

532. Glucuronate transport in via proton symport Morphine 3-Glucuronide
   H+ [extracellular space] + Morphine 3-Glucuronide [extracellular space] => H+ [cytosol] + Morphine 3-Glucuronide [cytosol]

533. Glucuronate transport in via proton symport Morphine 6-Glucuronide
   H+ [extracellular space] + Morphine 6-Glucuronide [extracellular space] => H+ [cytosol] + Morphine 6-Glucuronide [cytosol]

534. Glucuronate transport in via proton symport Metronidazole Beta-D-Glucuronide
   H+ [extracellular space] + Metronidazole Beta-D-Glucuronide [extracellular space] => H+ [cytosol] + Metronidazole Beta-D-Glucuronide [cytosol]

535. Glucuronate transport in via proton symport Nisoldipine (M5) Glucuronide
   H+ [extracellular space] + Nisoldipine (M5) Glucuronide [extracellular space] => H+ [cytosol] + Nisoldipine (M5) Glucuronide [cytosol]

536. Glucuronate transport in via proton symport Norverapamil Glucuronide
   H+ [extracellular space] + Norverapamil Glucuronide [extracellular space] => H+ [cytosol] + Norverapamil Glucuronide [cytosol]

537. Glucuronate transport in via proton symport N-Hydroxylated Phenacetin Glucuronide
   N-Hydroxylated Phenacetin Glucuronide [extracellular space] + H+ [extracellular space] => N-Hydroxylated Phenacetin Glucuronide [cytosol] + H+ [cytosol]

538. Glucuronate transport in via proton symport O-Desmethylepigalantamine Glucuronide
   H+ [extracellular space] + O-Desmethylepigalantamine Glucuronide [extracellular space] => H+ [cytosol] + O-Desmethylepigalantamine Glucuronide [cytosol]

539. Glucuronate transport in via proton symport O-Desmethylgalantamine Glucuronide
   H+ [extracellular space] + O-Desmethylgalantamine Glucuronide [extracellular space] => H+ [cytosol] + O-Desmethylgalantamine Glucuronide [cytosol]

540. Glucuronate transport in via proton symport Etravarine Monohydroxylated Glucuronide (M7)
   H+ [extracellular space] + Etravarine Monohydroxylated Glucuronide (M7) [extracellular space] => H+ [cytosol] + Etravarine Monohydroxylated Glucuronide (M7) [cytosol]

541. Glucuronate transport in via proton symport Phenobarbital O-Glucuronide
   H+ [extracellular space] + Phenobarbital O-Glucuronide [extracellular space] => H+ [cytosol] + Phenobarbital O-Glucuronide [cytosol]

542. Glucuronate transport in via proton symport 3-(3-Hydroxyphenyl)Propionate Glucuronide
   H+ [extracellular space] + 3-(3-Hydroxyphenyl)Propionate Glucuronide [extracellular space] => H+ [cytosol] + 3-(3-Hydroxyphenyl)Propionate Glucuronide [cytosol]

543. Glucuronate transport in via proton symport Phenacetin Glucuronide
   H+ [extracellular space] + Phenacetin Glucuronide [extracellular space] => H+ [cytosol] + Phenacetin Glucuronide [cytosol]

544. Glucuronate transport in via proton symport Probenecid Acyl Beta-D-Glucuronide
   H+ [extracellular space] + Probenecid Acyl Beta-D-Glucuronide [extracellular space] => H+ [cytosol] + Probenecid Acyl Beta-D-Glucuronide [cytosol]

545. Glucuronate transport in via proton symport Prontosil Glucuronide
   H+ [extracellular space] + Prontosil Glucuronide [extracellular space] => H+ [cytosol] + Prontosil Glucuronide [cytosol]

546. Glucuronate transport in via proton symport Propranolol Glucuronide
   H+ [extracellular space] + Propranolol Glucuronide [extracellular space] => H+ [cytosol] + Propranolol Glucuronide [cytosol]

547. Glucuronate transport in via proton symport Paroxetine Mii Glucuronide
   H+ [extracellular space] + Paroxetine Mii Glucuronide [extracellular space] => H+ [cytosol] + Paroxetine Mii Glucuronide [cytosol]

548. Glucuronate transport in via proton symport Paroxetine Mi Glucuronide
   H+ [extracellular space] + Paroxetine Mi Glucuronide [extracellular space] => H+ [cytosol] + Paroxetine Mi Glucuronide [cytosol]

549. Glucuronate transport in via proton symport pitavastatin-glucuronide
   H+ [extracellular space] + pitavastatin-glucuronide [extracellular space] => H+ [cytosol] + pitavastatin-glucuronide [cytosol]

550. Glucuronate transport in via proton symport pravastatin glucuronide
   H+ [extracellular space] + pravastatin glucuronide [extracellular space] => H+ [cytosol] + pravastatin glucuronide [cytosol]

551. Glucuronate transport in via proton symport Lactam N-Glucuronide Of R406
   H+ [extracellular space] + Lactam N-Glucuronide Of R406 [extracellular space] => H+ [cytosol] + Lactam N-Glucuronide Of R406 [cytosol]

552. Glucuronate transport in via proton symport Glucuronide R529
   H+ [extracellular space] + Glucuronide R529 [extracellular space] => H+ [cytosol] + Glucuronide R529 [cytosol]

553. Glucuronate transport in via proton symport Repaglinide Acyl-Beta-D-Glucuronide
   H+ [extracellular space] + Repaglinide Acyl-Beta-D-Glucuronide [extracellular space] => H+ [cytosol] + Repaglinide Acyl-Beta-D-Glucuronide [cytosol]

554. Glucuronate transport in via proton symport SKF 104557 Carbamyl Glucuronide
   H+ [extracellular space] + SKF 104557 Carbamyl Glucuronide [extracellular space] => H+ [cytosol] + SKF 104557 Carbamyl Glucuronide [cytosol]

555. Glucuronate transport in via proton symport SKF 96990 Glucuronide
   H+ [extracellular space] + SKF 96990 Glucuronide [extracellular space] => H+ [cytosol] + SKF 96990 Glucuronide [cytosol]

556. Glucuronate transport in via proton symport SKF 89124 Glucuronide
   H+ [extracellular space] + SKF 89124 Glucuronide [extracellular space] => H+ [cytosol] + SKF 89124 Glucuronide [cytosol]

557. Glucuronate transport in via proton symport rosuvastatin-glucuronide
   H+ [extracellular space] + rosuvastatin-glucuronide [extracellular space] => H+ [cytosol] + rosuvastatin-glucuronide [cytosol]

558. Glucuronate transport in via proton symport SCH 488128
   H+ [extracellular space] + SCH 488128 [extracellular space] => H+ [cytosol] + SCH 488128 [cytosol]

559. Glucuronate transport in via proton symport SCH 57871 Glucuronide
   H+ [extracellular space] + SCH 57871 Glucuronide [extracellular space] => H+ [cytosol] + SCH 57871 Glucuronide [cytosol]

560. Glucuronate transport in via proton symport Nw 1689 Acyl Glucuronide
   H+ [extracellular space] + Nw 1689 Acyl Glucuronide [extracellular space] => H+ [cytosol] + Nw 1689 Acyl Glucuronide [cytosol]

561. Glucuronate transport in via proton symport Sulfathiazole Glucuronide
   H+ [extracellular space] + Sulfathiazole Glucuronide [extracellular space] => H+ [cytosol] + Sulfathiazole Glucuronide [cytosol]

562. Glucuronate transport in via proton symport simvastatin-acyl-glucuronide
   H+ [extracellular space] + simvastatin-acyl-glucuronide [extracellular space] => H+ [cytosol] + simvastatin-acyl-glucuronide [cytosol]

563. Glucuronate transport in via proton symport 2-Sulfamoylacetylphenol Glucuronide
   H+ [extracellular space] + 2-Sulfamoylacetylphenol Glucuronide [extracellular space] => H+ [cytosol] + 2-Sulfamoylacetylphenol Glucuronide [cytosol]

564. Glucuronate transport in via proton symport SN38 glucuronide
   H+ [extracellular space] + SN38 glucuronide [extracellular space] => H+ [cytosol] + SN38 glucuronide [cytosol]

565. Glucuronate transport in via proton symport Sulfinpyrazone Glucuronide
   H+ [extracellular space] + Sulfinpyrazone Glucuronide [extracellular space] => H+ [cytosol] + Sulfinpyrazone Glucuronide [cytosol]

566. Glucuronate transport in via proton symport Sulfinpyrazone Sulfone Glucuronide
   H+ [extracellular space] + Sulfinpyrazone Sulfone Glucuronide [extracellular space] => H+ [cytosol] + Sulfinpyrazone Sulfone Glucuronide [cytosol]

567. Glucuronate transport in via proton symport Sitagliptin M3 (Ether Glucuronide Conjugate Of A Hydroxylated Derivative)
   H+ [extracellular space] + Sitagliptin M3 (Ether Glucuronide Conjugate Of A Hydroxylated Derivative) [extracellular space] => H+ [cytosol] + Sitagliptin M3 (Ether Glucuronide Conjugate Of A Hydroxylated Derivative) [cytosol]

568. Glucuronate transport in via proton symport Sitagliptin M4 (N-Carbomyl Glucuronide Conjugate)
   H+ [extracellular space] + Sitagliptin M4 (N-Carbomyl Glucuronide Conjugate) [extracellular space] => H+ [cytosol] + Sitagliptin M4 (N-Carbomyl Glucuronide Conjugate) [cytosol]

569. Glucuronate transport in via proton symport S-4-Hydroxywarfarin Glucuronate
   S-4-Hydroxywarfarin Glucuronate [extracellular space] + H+ [extracellular space] => S-4-Hydroxywarfarin Glucuronate [cytosol] + H+ [cytosol]

570. Glucuronate transport in via proton symport S-6-Hydroxywarfarin Glucuronate
   S-6-Hydroxywarfarin Glucuronate [extracellular space] + H+ [extracellular space] => S-6-Hydroxywarfarin Glucuronate [cytosol] + H+ [cytosol]